Pathway: Citrate cycle (TCA cycle) - Burkholderia cenocepacia DWS 37E-2
KEGG pathway bcew00020
Organism: Burkholderia cenocepacia DWS 37E-2 (Prokaryotes > Bacteria > Betaproteobacteria > Burkholderia)
Genes are placed on KEGG's reference pathway by orthology. The organism may not use every step.
Only part of this genome's gene assignments is listed here.
Class: Metabolism > Carbohydrate metabolism

Citrate cycle (TCA cycle, Krebs cycle) (module M00009, complete in this genome)
1) Acetyl-CoA + Oxaloacetate <=> Citrate. Citrate + CoA <=> Acetyl-CoA + H2O + Oxaloacetate (R00351, EC 2.3.3.1, 2.3.3.5). Catalysed by citrate synthase: DM40_170, gltA (DM40_3946); 2-methylcitrate synthase: DM40_3289.
2) Citrate <=> Isocitrate. Citrate <=> cis-Aconitate + H2O (R01325, EC 4.2.1.3). Catalysed by aconitate hydratase: acnA (DM40_3935); aconitate hydratase 2 / 2-methylisocitrate dehydratase: acnB (DM40_5254). Then: Isocitrate <=> cis-Aconitate + H2O (R01900, EC 4.2.1.3). Catalysed by aconitate hydratase: acnA; aconitate hydratase 2 / 2-methylisocitrate dehydratase: acnB. Alternatively: Citrate <=> Isocitrate (R01324, EC 4.2.1.3). Catalysed by aconitate hydratase: acnA; aconitate hydratase 2 / 2-methylisocitrate dehydratase: acnB.
3) Isocitrate => 2-Oxoglutarate. Isocitrate + NADP+ <=> Oxalosuccinate + NADPH + H+ (R01899, EC 1.1.1.42). Catalysed by isocitrate dehydrogenase: DM40_159, icd (DM40_160). Then: Oxalosuccinate <=> 2-Oxoglutarate + CO2 (R00268, EC 1.1.1.42). Catalysed by isocitrate dehydrogenase: DM40_159, icd. Alternatively: Isocitrate + NADP+ <=> 2-Oxoglutarate + CO2 + NADPH + H+ (R00267, EC 1.1.1.42). Catalysed by isocitrate dehydrogenase: DM40_159, icd.
4) 2-Oxoglutarate + Enzyme N6-(lipoyl)lysine => [Dihydrolipoyllysine-residue succinyltransferase] S-succinyldihydrolipoyllysine. 2-Oxoglutarate + Thiamin diphosphate <=> 3-Carboxy-1-hydroxypropyl-ThPP + CO2 (R00621, EC 1.2.4.2). Catalysed by 2-oxoglutarate dehydrogenase E1 component: sucA (DM40_2135). Then: 3-Carboxy-1-hydroxypropyl-ThPP + Enzyme N6-(lipoyl)lysine <=> [Dihydrolipoyllysine-residue succinyltransferase] S-succinyldihydrolipoyllysine + Thiamin diphosphate (R03316, EC 1.2.4.2). Catalysed by 2-oxoglutarate dehydrogenase E1 component: sucA. Alternatively: 2-Oxoglutarate + Enzyme N6-(lipoyl)lysine <=> [Dihydrolipoyllysine-residue succinyltransferase] S-succinyldihydrolipoyllysine + CO2 (R01700, EC 1.2.4.2). Catalysed by 2-oxoglutarate dehydrogenase E1 component: sucA.
5) [Dihydrolipoyllysine-residue succinyltransferase] S-succinyldihydrolipoyllysine <=> Succinyl-CoA + Enzyme N6-(dihydrolipoyl)lysine. Succinyl-CoA + Enzyme N6-(dihydrolipoyl)lysine <=> CoA + [Dihydrolipoyllysine-residue succinyltransferase] S-succinyldihydrolipoyllysine (R02570, EC 2.3.1.61). Catalysed by 2-oxoglutarate dehydrogenase E2 component (dihydrolipoamide succinyltransferase): sucB (DM40_2136).
6) Enzyme N6-(dihydrolipoyl)lysine <=> Enzyme N6-(lipoyl)lysine. Enzyme N6-(dihydrolipoyl)lysine + NAD+ <=> Enzyme N6-(lipoyl)lysine + NADH + H+ (R07618, EC 1.8.1.4). Catalysed by dihydrolipoyl dehydrogenase: lpdA (DM40_1901), lpdA (DM40_2137), lpdA (DM40_2775).
7) Succinyl-CoA <=> Succinate. ATP + Succinate + CoA <=> ADP + Orthophosphate + Succinyl-CoA (R00405, EC 6.2.1.5). Catalysed by succinyl-CoA synthetase alpha subunit: sucD (DM40_274); succinyl-CoA synthetase beta subunit: sucC (DM40_275). Alternatively: Succinyl-CoA + Acetate <=> Acetyl-CoA + Succinate (R10343, EC 2.8.3.18). Catalysed by succinyl-CoA:acetate CoA-transferase: DM40_4168.
8) Succinate <=> Fumarate. Quinone + Succinate <=> Hydroquinone + Fumarate (R02164, EC 1.3.5.1). Catalysed by succinate dehydrogenase flavoprotein subunit: sdhA (DM40_3943), sdhA (DM40_5364); succinate dehydrogenase iron-sulfur subunit: DM40_3944, DM40_5147, DM40_5363; succinate dehydrogenase cytochrome b subunit: sdhC (DM40_3941), sdhC (DM40_5366); succinate dehydrogenase membrane anchor subunit: sdhD (DM40_3942), sdhD (DM40_5365).
9) Fumarate <=> (S)-Malate. (S)-Malate <=> Fumarate + H2O (R01082, EC 4.2.1.2). Catalysed by fumarate hydratase, class I: DM40_2839; fumarate hydratase, class II: fumC (DM40_1751).
10) (S)-Malate => Oxaloacetate. (S)-Malate + NAD+ <=> Oxaloacetate + NADH + H+ (R00342, EC 1.1.1.37). Catalysed by malate dehydrogenase: mdh (DM40_3939). Alternatively: (S)-Malate + Quinone <=> Oxaloacetate + Hydroquinone (R00361, EC 1.1.5.4). Catalysed by malate dehydrogenase (quinone): mqo (DM40_3514).

Pyruvate oxidation, pyruvate => acetyl-CoA (module M00307, complete in this genome)
1) Pyruvate + Thiamin diphosphate => 2-(alpha-Hydroxyethyl)thiamine diphosphate. Pyruvate + Thiamin diphosphate <=> 2-(alpha-Hydroxyethyl)thiamine diphosphate + CO2 (R00014, EC 1.2.4.1). Catalysed by pyruvate dehydrogenase E1 component: aceE (DM40_2777).
2) 2-(alpha-Hydroxyethyl)thiamine diphosphate + Enzyme N6-(lipoyl)lysine <=> [Dihydrolipoyllysine-residue acetyltransferase] S-acetyldihydrolipoyllysine + Thiamin diphosphate (R03270, EC 1.2.4.1). Catalysed by pyruvate dehydrogenase E1 component: aceE.
3) [Dihydrolipoyllysine-residue acetyltransferase] S-acetyldihydrolipoyllysine <=> Acetyl-CoA + Enzyme N6-(dihydrolipoyl)lysine. Acetyl-CoA + Enzyme N6-(dihydrolipoyl)lysine <=> CoA + [Dihydrolipoyllysine-residue acetyltransferase] S-acetyldihydrolipoyllysine (R02569, EC 2.3.1.12). Catalysed by pyruvate dehydrogenase E2 component (dihydrolipoyllysine-residue acetyltransferase): acoC (DM40_2435), aceF (DM40_2776).
Alternative to steps 1-3: Pyruvate => Acetyl-CoA. Pyruvate + CoA + NAD+ <=> Acetyl-CoA + CO2 + NADH + H+ (R00209, EC 1.2.1.104). Catalysed by pyruvate dehydrogenase E1 component: aceE; dihydrolipoyl dehydrogenase: lpdA; pyruvate dehydrogenase E2 component (dihydrolipoyllysine-residue acetyltransferase): acoC, aceF.
4) Enzyme N6-(dihydrolipoyl)lysine <=> Enzyme N6-(lipoyl)lysine. Reaction R07618 (lpdA), as in step 6 of module M00009.

Further reactions
Oxaloacetate => Phosphoenolpyruvate. GTP + Oxaloacetate <=> GDP + Phosphoenolpyruvate + CO2 (R00431, EC 4.1.1.32). Catalysed by phosphoenolpyruvate carboxykinase (GTP): DM40_4469.
Oxaloacetate => Phosphoenolpyruvate. ITP + Oxaloacetate <=> IDP + Phosphoenolpyruvate + CO2 (R00726, EC 4.1.1.32). Catalysed by phosphoenolpyruvate carboxykinase (GTP): DM40_4469.
Pyruvate => Oxaloacetate. ATP + Pyruvate + HCO3- <=> ADP + Orthophosphate + Oxaloacetate (R00344, EC 6.4.1.1). Catalysed by pyruvate carboxylase: pyc (DM40_5500).

Modules complete in this genome
Citrate cycle, first carbon oxidation, oxaloacetate => 2-oxoglutarate (M00010)
Citrate cycle, second carbon oxidation, 2-oxoglutarate => oxaloacetate (M00011)
Gluconeogenesis, oxaloacetate => fructose-6P (M00003)
Citrate cycle (TCA cycle, Krebs cycle) (M00009)
Pyruvate oxidation, pyruvate => acetyl-CoA (M00307)
Methylcitrate cycle (M00982)
